Cardiolipin Biosynthesis CL(i-12:0/i-12:0/13:0/i-14:0) (SMP0553725)

Organism: Bos taurus
Category: Metabolite Pathway / Metabolic
Propagated by homology from SMP0375825

Description
Cardiolipin (CL) is an important component of the inner mitochondrial membrane where it constitutes about 20% of the total lipid composition. It is essential for the optimal function of numerous enzymes that are involved in mitochondrial energy metabolism (Wikipedia). Cardiolipin biosynthesis occurs mainly in the mitochondria, but there also exists an alternative synthesis route for CDP-diacylglycerol that takes place in the endoplasmic reticulum. This second route may supplement this pathway. All membrane-localized enzymes are coloured dark green in the image. First, dihydroxyacetone phosphate (or glycerone phosphate) from glycolysis is used by the cytosolic enzyme glycerol-3-phosphate dehydrogenase [NAD(+)] to synthesize sn-glycerol 3-phosphate. Second, the mitochondrial outer membrane enzyme glycerol-3-phosphate acyltransferase esterifies an acyl-group to the sn-1 position of sn-glycerol 3-phosphate to form 1-acyl-sn-glycerol 3-phosphate (lysophosphatidic acid or LPA). Third, the enzyme 1-acyl-sn-glycerol-3-phosphate acyltransferase converts LPA into phosphatidic acid (PA or 1,2-diacyl-sn-glycerol 3-phosphate) by esterifying an acyl-group to the sn-2 position of the glycerol backbone. PA is then transferred to the inner mitochondrial membrane to continue cardiolipin synthesis. Fourth, magnesium-dependent phosphatidate cytidylyltransferase catalyzes the conversion of PA into CDP-diacylglycerol. Fifth, CDP-diacylglycerol--glycerol-3-phosphate 3-phosphatidyltransferase synthesizes phosphatidylglycerophosphate (PGP). Sixth, phosphatidylglycerophosphatase and protein-tyrosine phosphatase dephosphorylates PGP to form phosphatidylglycerol (PG). Last, cardiolipin synthase catalyzes the synthesis of cardiolipin by transferring a phosphatidyl group from a second CDP-diacylglycerol to PG. It requires a divalent metal cation cofactor.

Reactions among these elements
1. Dihydroxyacetone phosphate + NADH => Glycerol 3-phosphate + NAD; catalysed by Glycerol-3-phosphate dehydrogenase [NAD(+)], cytoplasmic (GPD1)
2. Isododecanoyl-CoA + Glycerol 3-phosphate => Coenzyme A + LysoPA(i-12:0/0:0); catalysed by Glycerol-3-phosphate acyltransferase
3. LysoPA(i-12:0/0:0) + Isododecanoyl-CoA => PA(i-12:0/i-12:0) + Coenzyme A; catalysed by 1-Acyl-sn-glycerol-3-phosphate acyltransferase epsilon
4. Cytidine triphosphate + PA(i-12:0/i-12:0) => Pyrophosphate + CDP-DG(i-12:0/i-12:0); catalysed by Phosphatidate cytidylyltransferase 2
5. CDP-DG(i-12:0/i-12:0) + Glycerol 3-phosphate => PGP(i-12:0/i-12:0) + Cytidine monophosphate; catalysed by CDP-diacylglycerol--glycerol-3-phosphate 3-phosphatidyltransferase, mitochondrial

Proteins
Glycerol-3-phosphate dehydrogenase [NAD(+)], cytoplasmic (GPD1, Q5EA88); Glycerol-3-phosphate dehydrogenase [NAD(+)], cytoplasmic (GPD1, Q2HJE6); Phosphatidate cytidylyltransferase 2 (CDS2, A0JNC1); CDP-diacylglycerol--glycerol-3-phosphate 3-phosphatidyltransferase, mitochondrial (PGS1, Q2KJ28); Glycerol-3-phosphate acyltransferase; 1-Acyl-sn-glycerol-3-phosphate acyltransferase epsilon; Phosphatidylglycerophosphatase and protein-tyrosine phosphatase 1; Cardiolipin synthase

Genes in the diagram
GPAM, AGPAT4, PTPMT1, CRLS1

Metabolites
CDP-DG(i-12:0/i-12:0); Coenzyme A; Cytidine monophosphate; Cytidine triphosphate; Dihydroxyacetone phosphate; Glycerol 3-phosphate; Hydrogen Ion; Isododecanoyl-CoA; LysoPA(i-12:0/0:0); NAD; NADH; PA(i-12:0/i-12:0); PG(16:0/16:0); PGP(i-12:0/i-12:0); Phosphate; Pyrophosphate; Water

References
PMID 16305752, PMID 16276094, PMID 19393038